A KEGG organism pathway
Organism: Komagataeibacter medellinensis (Prokaryotes > Bacteria > Alphaproteobacteria > Komagataeibacter) (part 5 of 6)
Projected from a reference pathway through KEGG orthologs, so not all of it need apply to this organism.

## Further reactions
- Pantetheine 4'-phosphate <=> Dephospho-CoA. Dephospho-CoA + H2O <=> Pantetheine 4'-phosphate + AMP (R03036, EC 3.6.1.9). Catalysed by nucleoside triphosphate diphosphatase: mazG (GLX_24960).
- 3-Oxopropanoate <=> beta-Alanine. L-Alanine + 3-Oxopropanoate <=> Pyruvate + beta-Alanine (R00907, EC 2.6.1.18). Catalysed by beta-alanine--pyruvate transaminase: GLX_03900.
- 2,5-Dichloro-4-oxohex-2-enedioate <=> 2,5-Dichloro-carboxymethylenebut-2-en-4-olide. 2,5-Dichloro-carboxymethylenebut-2-en-4-olide + H2O <=> 2,5-Dichloro-4-oxohex-2-enedioate (R06835, EC 3.1.1.45). Catalysed by carboxymethylenebutenolidase: GLX_06370.
- L-Glutamate <=> L-Glutamine. L-Glutamine + H2O <=> L-Glutamate + Ammonia (R00256, EC 3.5.1.2, 6.3.5.5). Catalysed by carbamoyl-phosphate synthase large subunit: GLX_10010; carbamoyl-phosphate synthase small subunit: GLX_10000; phosphoribosylformylglycinamidine synthase subunit PurQ / glutaminase: GLX_07400.
- L-Glutamate <=> D-Glutamate (R00260, EC 5.1.1.3). Catalysed by glutamate racemase: GLX_06870.
- 2-Oxoglutarate <=> L-Glutamate. 2 L-Glutamate + NADP+ <=> L-Glutamine + 2-Oxoglutarate + NADPH + H+ (R00114, EC 1.4.1.13). Catalysed by glutamate synthase (NADPH) large chain: GLX_26120; glutamate synthase (NADPH) small chain: GLX_26110.
- Glyoxylate <=> Glycolate. Glycolate + NADP+ <=> Glyoxylate + NADPH + H+ (R00465, EC 1.1.1.79). Catalysed by glyoxylate/hydroxypyruvate reductase: GLX_14540.
- (4R)-4-Hydroxy-2-oxoglutarate <=> L-erythro-4-Hydroxyglutamate. L-erythro-4-Hydroxyglutamate + 2-Oxoglutarate <=> (4R)-4-Hydroxy-2-oxoglutarate + L-Glutamate (R05052, EC 2.6.1.1). Catalysed by aspartate aminotransferase: GLX_09460, GLX_09470.
- Glycolaldehyde <=> Glycolate. Glycolaldehyde + NAD+ + H2O <=> Glycolate + NADH + H+ (R01333, EC 1.2.1.21). Catalysed by lactaldehyde dehydrogenase / glycolaldehyde dehydrogenase: GLX_24740.
- alpha-Aminopropiononitrile <=> Alanine. alpha-Aminopropiononitrile + 2 H2O <=> Alanine + Ammonia (R03542, EC 3.5.5.1). Catalysed by nitrilase: GLX_30100.
- gamma-Amino-gamma-cyanobutanoate <=> Glutamate. gamma-Amino-gamma-cyanobutanoate + 2 H2O <=> Glutamate + Ammonia (R01887, EC 3.5.5.1). Catalysed by nitrilase: GLX_30100.
- Acetate <=> Acetyl adenylate. ATP + Acetate <=> Diphosphate + Acetyl adenylate (R00316, EC 6.2.1.1). Catalysed by acetyl-CoA synthetase: GLX_01120.
- Acetyl adenylate <=> Acetyl-CoA. Acetyl adenylate + CoA <=> AMP + Acetyl-CoA (R00236, EC 6.2.1.1). Catalysed by acetyl-CoA synthetase: GLX_01120.
- Acetaldehyde <=> Acetate. Acetaldehyde + NAD+ + H2O <=> Acetate + NADH + H+ (R00710, EC 1.2.1.3). Catalysed by aldehyde dehydrogenase (NAD+): GLX_00700.
- Acetaldehyde <=> Acetate. Acetaldehyde + NADP+ + H2O <=> Acetate + NADPH + H+ (R00711, EC 1.2.1.-). Catalysed by aldehyde dehydrogenase: GLX_11750.
- alpha-D-Ribose 1,2-cyclic phosphate 5-phosphate <=> D-Ribose 1,5-bisphosphate. alpha-D-Ribose 1,2-cyclic phosphate 5-phosphate + H2O <=> D-Ribose 1,5-bisphosphate (R10205, EC 3.1.4.55). Catalysed by phosphoribosyl 1,2-cyclic phosphate phosphodiesterase: GLX_07030.
- (R)-Lactate <=> Methylglyoxal. (R)-Lactate <=> Methylglyoxal + H2O (R09796, EC 4.2.1.130). Catalysed by D-lactate dehydratase / protein deglycase: GLX_23440.
- Methylglyoxal <=> Pyruvate. Methylglyoxal + NAD+ + H2O <=> Pyruvate + NADH + H+ (R00203, EC 1.2.1.22). Catalysed by lactaldehyde dehydrogenase / glycolaldehyde dehydrogenase: GLX_24740.
- Pyruvate <=> (R)-Lactate. (R)-Lactate + 2 Ferricytochrome c <=> Pyruvate + 2 Ferrocytochrome c + 2 H+ (R00197, EC 1.1.2.4). Catalysed by D-lactate dehydrogenase (cytochrome): GLX_03090.
- Pyruvate <=> Acetyl-CoA. Pyruvate + CoA + NAD+ <=> Acetyl-CoA + CO2 + NADH + H+ (R00209, EC 1.2.1.104). Catalysed by pyruvate dehydrogenase E1 component subunit alpha: GLX_07560; pyruvate dehydrogenase E1 component subunit beta: GLX_07550; dihydrolipoyl dehydrogenase: GLX_07530, GLX_19840; pyruvate dehydrogenase E2 component (dihydrolipoyllysine-residue acetyltransferase): GLX_07540, GLX_27630.
- Pyruvate <=> (R)-Lactate. (R)-Lactate + NAD+ <=> Pyruvate + NADH + H+ (R00704, EC 1.1.1.28). Catalysed by D-lactate dehydrogenase (quinone): GLX_13680.
- Pyruvate <=> L-Cysteine. L-Cysteine + H2O <=> Hydrogen sulfide + Pyruvate + Ammonia (R00782, EC 4.4.1.13). Catalysed by cysteine-S-conjugate beta-lyase: GLX_07300.
- L-Cystine <=> Thiocysteine. L-Cystine + H2O <=> Pyruvate + Ammonia + Thiocysteine (R02408, EC 4.4.1.13). Catalysed by cysteine-S-conjugate beta-lyase: GLX_07300.
- L-Cysteate <=> 3-Sulfopyruvate. L-Cysteate + 2-Oxoglutarate <=> 3-Sulfopyruvate + L-Glutamate (R02433, EC 2.6.1.1). Catalysed by aspartate aminotransferase: GLX_09460, GLX_09470.
- D-Alanine <=> D-Alanyl-D-alanine. ATP + 2 D-Alanine <=> ADP + Orthophosphate + D-Alanyl-D-alanine (R01150, EC 6.3.2.4). Catalysed by D-alanine-D-alanine ligase: GLX_08260.
- Pyruvate <=> Mercaptopyruvate. Mercaptopyruvate + Thioredoxin <=> Hydrogen sulfide + Pyruvate + Thioredoxin disulfide (R03105, EC 2.8.1.2). Catalysed by thiosulfate/3-mercaptopyruvate sulfurtransferase: GLX_07170, GLX_07310.
- 3-Sulfinylpyruvate <=> 3-Sulfino-L-alanine. 3-Sulfino-L-alanine + 2-Oxoglutarate <=> 3-Sulfinylpyruvate + L-Glutamate (R02619, EC 2.6.1.1). Catalysed by aspartate aminotransferase: GLX_09460, GLX_09470.
- L-Cysteine + [Enzyme]-cysteine <=> [Enzyme]-S-sulfanylcysteine. [Enzyme]-cysteine + L-Cysteine <=> [Enzyme]-S-sulfanylcysteine + L-Alanine (R07460, EC 2.8.1.7). Catalysed by cysteine desulfurase: GLX_24020, GLX_24030.
- Pyruvate <=> (R)-Lactate. (R)-Lactate + Quinone <=> Pyruvate + Hydroquinone (R11591, EC 1.1.5.12). Catalysed by D-lactate dehydrogenase (quinone): GLX_13680.
- Mercaptopyruvate <=> L-Cysteine. L-Cysteine + 2-Oxoglutarate <=> Mercaptopyruvate + Glutamate (R00896, EC 2.6.1.1). Catalysed by aspartate aminotransferase: GLX_09460, GLX_09470.
- Methylglyoxal <=> Hydroxyacetone. Methylglyoxal + NADPH + H+ <=> Hydroxyacetone + NADP+ (R02528, EC 1.1.1.-). Catalysed by NADP-dependent alcohol dehydrogenase: GLX_16200.
- Phosphoenolpyruvate <=> Pyruvate. Nucleoside triphosphate + Pyruvate <=> NDP + Phosphoenolpyruvate (R02320, EC 2.7.1.40). Catalysed by pyruvate kinase: GLX_01730, GLX_17590.
- Oxaloacetate <=> L-Aspartate. L-Aspartate + H2O + Oxygen <=> Oxaloacetate + Ammonia + Hydrogen peroxide (R00357, EC 1.4.3.16). Catalysed by L-aspartate oxidase: GLX_02660.
- 2-Oxoglutarate <=> Succinyl-CoA. 2-Oxoglutarate + CoA + NAD+ <=> Succinyl-CoA + CO2 + NADH + H+ (R08549, EC 1.2.1.105). Catalysed by 2-oxoglutarate dehydrogenase E1 component: GLX_19820; dihydrolipoyl dehydrogenase: GLX_07530, GLX_19840; 2-oxoglutarate dehydrogenase E2 component (dihydrolipoamide succinyltransferase): GLX_19830.
- D-Glutamate <=> D-Glutamine. D-Glutamine + H2O <=> D-Glutamate + Ammonia (R01579, EC 3.5.1.2). Catalysed by phosphoribosylformylglycinamidine synthase subunit PurQ / glutaminase: GLX_07400.
- (S)-3-Hydroxyisobutyrate <=> (S)-Methylmalonate semialdehyde. (S)-3-Hydroxyisobutyrate + NAD+ <=> (S)-Methylmalonate semialdehyde + NADH + H+ (R05066, EC 1.1.1.31). Catalysed by 3-hydroxyisobutyrate dehydrogenase: GLX_00740.
- (S)-Methylmalonate semialdehyde <=> Methylmalonate. (S)-Methylmalonate semialdehyde + NAD+ + H2O <=> Methylmalonate + NADH + H+ (R03869, EC 1.2.1.3). Catalysed by aldehyde dehydrogenase (NAD+): GLX_00700.
- (S)-Methylmalonate semialdehyde <=> L-3-Aminoisobutanoate. L-Alanine + (S)-Methylmalonate semialdehyde <=> Pyruvate + L-3-Aminoisobutanoate (R04187, EC 2.6.1.18). Catalysed by beta-alanine--pyruvate transaminase: GLX_03900.
- D-Phenylalanine <=> Phenylpyruvate. D-Phenylalanine + H2O + Quinone <=> Phenylpyruvate + Ammonia + Hydroquinone (R01374, EC 1.4.5.1). Catalysed by D-amino-acid dehydrogenase: GLX_02810, GLX_14020.
- 2-Phenylacetamide <=> Phenylacetic acid. 2-Phenylacetamide + H2O <=> Phenylacetic acid + Ammonia (R02540, EC 3.5.1.4). Catalysed by amidase: GLX_01020, GLX_14610.
- 3-Fumarylpyruvate <=> Fumarate + Pyruvate. 3-Fumarylpyruvate + H2O <=> Fumarate + Pyruvate (R01085, EC 3.7.1.20). Catalysed by fumarylpyruvate hydrolase: GLX_16820.
- L-Phenylalanine <=> Phenethylamine. L-Phenylalanine <=> Phenethylamine + CO2 (R00699, EC 4.1.1.28). Catalysed by aromatic-L-amino-acid/L-tryptophan decarboxylase: GLX_05560.
- Mandelonitrile <=> Prunasin. Prunasin + H2O <=> Mandelonitrile + D-Glucose (R02558, EC 3.2.1.21). Catalysed by beta-glucosidase: GLX_23850, GLX_25110.
- Prunasin <=> Amygdalin. Prunasin + D-Glucose <=> Amygdalin + H2O (R02985, EC 3.2.1.21). Catalysed by beta-glucosidase: GLX_23850, GLX_25110.
- Quercetin <=> Isoquercitrin. Isoquercitrin + H2O <=> Quercetin + beta-D-Glucose (R13065, EC 3.2.1.21). Catalysed by beta-glucosidase: GLX_23850, GLX_25110.
- Itaconate <=> Itaconyl-CoA. ATP + Itaconate + CoA <=> ADP + Orthophosphate + Itaconyl-CoA (R02404, EC 6.2.1.5). Catalysed by succinyl-CoA synthetase alpha subunit: GLX_00320; succinyl-CoA synthetase beta subunit: GLX_00330.
- GTP <=> GMP. GTP + H2O <=> GMP + Diphosphate (R00426, EC 3.6.1.9). Catalysed by nucleoside triphosphate diphosphatase: mazG.
- GTP <=> Guanosine 3'-diphosphate 5'-triphosphate. ATP + GTP <=> AMP + Guanosine 3'-diphosphate 5'-triphosphate (R00429, EC 2.7.6.5). Catalysed by GTP diphosphokinase / guanosine-3',5'-bis(diphosphate) 3'-diphosphatase: GLX_25720.
- Guanosine 3'-diphosphate 5'-triphosphate <=> Guanosine 3',5'-bis(diphosphate). Guanosine 3'-diphosphate 5'-triphosphate + H2O <=> Guanosine 3',5'-bis(diphosphate) + Orthophosphate (R03409, EC 3.6.1.11, 3.6.1.40). Catalysed by exopolyphosphatase / guanosine-5'-triphosphate,3'-diphosphate pyrophosphatase: GLX_06530, GLX_26870.
- Guanosine 3',5'-bis(diphosphate) <=> GDP. Guanosine 3',5'-bis(diphosphate) + H2O <=> GDP + Diphosphate (R00336, EC 3.1.7.2). Catalysed by GTP diphosphokinase / guanosine-3',5'-bis(diphosphate) 3'-diphosphatase: GLX_25720.
- GDP <=> GTP. GTP + Pyruvate <=> GDP + Phosphoenolpyruvate (R00430, EC 2.7.1.40). Catalysed by pyruvate kinase: GLX_01730, GLX_17590.
- GTP <=> 3',5'-Cyclic GMP. GTP <=> 3',5'-Cyclic GMP + Diphosphate (R00434, EC 4.6.1.1). Catalysed by adenylate cyclase: GLX_00220.
- 3',5'-Cyclic GMP <=> GMP. 3',5'-Cyclic GMP + H2O <=> GMP (R01234, EC 3.1.4.17). Catalysed by 3',5'-cyclic-nucleotide phosphodiesterase: GLX_05290.
- Guanine <=> GMP. GMP + Diphosphate <=> Guanine + 5-Phospho-alpha-D-ribose 1-diphosphate (R01229, EC 2.4.2.22). Catalysed by xanthine phosphoribosyltransferase: GLX_08430.
- Xanthine <=> Xanthosine 5'-phosphate. Xanthosine 5'-phosphate + Diphosphate <=> Xanthine + 5-Phospho-alpha-D-ribose 1-diphosphate (R02142, EC 2.4.2.22). Catalysed by xanthine phosphoribosyltransferase: GLX_08430.
- dGTP <=> dGMP. dGTP + H2O <=> dGMP + Diphosphate (R01855, EC 3.6.1.-). Catalysed by XTP/dITP diphosphohydrolase: GLX_19490.
- dGTP <=> Deoxyguanosine. dGTP + H2O <=> Deoxyguanosine + Triphosphate (R01856, EC 3.1.5.1). Catalysed by dGTPase: GLX_25230.
- Tetrahydrofolate <=> 10-Formyltetrahydrofolate. 10-Formyltetrahydrofolate + H2O <=> Formate + Tetrahydrofolate (R00944, EC 3.5.1.10). Catalysed by formyltetrahydrofolate deformylase: GLX_02250.
- Folinic acid <=> 5,10-Methenyltetrahydrofolate. ATP + Folinic acid + H+ <=> ADP + Orthophosphate + 5,10-Methenyltetrahydrofolate (R02301, EC 6.3.3.2). Catalysed by 5-formyltetrahydrofolate cyclo-ligase: GLX_20970.
- Tetrahydrofolate <=> 10-Formyltetrahydrofolate. L-Methionyl-tRNA + 10-Formyltetrahydrofolate <=> Tetrahydrofolate + N-Formylmethionyl-tRNA (R03940, EC 2.1.2.9). Catalysed by methionyl-tRNA formyltransferase: GLX_26000.
- Tetrahydrofolate <=> 5,10-Methenyltetrahydrofolate. 5'-Phosphoribosylglycinamide + 5,10-Methenyltetrahydrofolate + H2O <=> 5'-Phosphoribosyl-N-formylglycinamide + Tetrahydrofolate (R04326, EC 2.1.2.2). Catalysed by phosphoribosylglycinamide formyltransferase 1: GLX_26830.
- Thiosulfate <=> Sulfite. Thiosulfate + Cyanide ion <=> Sulfite + Thiocyanate (R01931, EC 2.8.1.1). Catalysed by thiosulfate/3-mercaptopyruvate sulfurtransferase: GLX_07170, GLX_07310.
- AMP <=> Adenine. AMP + H2O <=> Adenine + D-Ribose 5-phosphate (R00182, EC 3.2.2.4). Catalysed by AMP nucleosidase: GLX_20990.
- Adenosine <=> Adenine. Adenosine + Orthophosphate <=> Adenine + alpha-D-Ribose 1-phosphate (R01561, EC 2.4.2.1). Catalysed by purine-nucleoside/S-methyl-5'-thioadenosine phosphorylase / adenosine deaminase: GLX_22090.
- AMP <=> Adenine. AMP + Diphosphate <=> Adenine + 5-Phospho-alpha-D-ribose 1-diphosphate (R00190, EC 2.4.2.7). Catalysed by adenine phosphoribosyltransferase: GLX_10050.
- ATP <=> AMP. ATP + H2O <=> AMP + Diphosphate (R00087, EC 3.6.1.9). Catalysed by nucleoside triphosphate diphosphatase: mazG.
- ATP <=> 3',5'-Cyclic AMP. ATP <=> 3',5'-Cyclic AMP + Diphosphate (R00089, EC 4.6.1.1). Catalysed by adenylate cyclase: GLX_00220.
- 3',5'-Cyclic AMP <=> AMP. 3',5'-Cyclic AMP + H2O <=> AMP (R00191, EC 3.1.4.17). Catalysed by 3',5'-cyclic-nucleotide phosphodiesterase: GLX_05290.
- dATP <=> dADP. dATP + Pyruvate <=> dADP + Phosphoenolpyruvate (R01138, EC 2.7.1.40). Catalysed by pyruvate kinase: GLX_01730, GLX_17590.
- dADP <=> dAMP. ATP + dAMP <=> ADP + dADP (R01547, EC 2.7.4.3). Catalysed by adenylate kinase: GLX_10460.
- Methanesulfonic acid <=> Sulfite. Methanesulfonic acid + Reduced FMN + Oxygen <=> FMN + Sulfite + H2O + Formaldehyde (R10206, EC 1.14.14.34, 1.14.14.5). Catalysed by alkanesulfonate monooxygenase: GLX_02410.
- L-Methionine <=> L-Methionine S-oxide. L-Methionine + Thioredoxin disulfide + H2O <=> L-Methionine S-oxide + Thioredoxin (R02025, EC 1.8.4.14). Catalysed by L-methionine (R)-S-oxide reductase: GLX_11690.
- Cob(I)yrinate a,c diamide <=> Adenosyl cobyrinate a,c diamide. Cob(I)yrinate a,c diamide + ATP <=> Adenosyl cobyrinate a,c diamide + Triphosphate (R05220, EC 2.5.1.17). Catalysed by cob(I)alamin adenosyltransferase: GLX_09420; cob(I)alamin adenosyltransferase: GLX_11360.
- 1-(5'-Phosphoribosyl)-5-amino-4-imidazolecarboxamide <=> 5-Amino-4-imidazolecarboxyamide. 1-(5'-Phosphoribosyl)-5-amino-4-imidazolecarboxamide + Diphosphate <=> 5-Amino-4-imidazolecarboxyamide + 5-Phospho-alpha-D-ribose 1-diphosphate (R04378, EC 2.4.2.7). Catalysed by adenine phosphoribosyltransferase: GLX_10050.
- Hypoxanthine <=> Adenine. Adenine + H2O <=> Hypoxanthine + Ammonia (R01244, EC 3.5.4.2). Catalysed by adenine deaminase: GLX_05130, GLX_20100.
- Dimethylallyl diphosphate <=> tRNA containing 6-isopentenyladenosine. Dimethylallyl diphosphate + tRNA adenine <=> Diphosphate + tRNA containing 6-isopentenyladenosine (R01122, EC 2.5.1.75). Catalysed by tRNA dimethylallyltransferase: GLX_16860.
- D-Fructose <=> D-Fructose 6-phosphate. ATP + D-Fructose <=> ADP + D-Fructose 6-phosphate (R00760, EC 2.7.1.4). Catalysed by fructokinase: GLX_06550.
- D-Fructose 1-phosphate <=> Glycerone phosphate. D-Fructose 1-phosphate <=> Glycerone phosphate + D-Glyceraldehyde (R02568, EC 4.1.2.13). Catalysed by fructose-bisphosphate aldolase, class I: GLX_02230; fructose-bisphosphate aldolase, class II: GLX_02880.
- D-Mannose <=> D-Mannose 6-phosphate. Protein N(pi)-phospho-L-histidine + D-Mannose <=> Protein histidine + D-Mannose 6-phosphate (R02630, EC 2.7.1.191). Catalysed by mannose PTS system EIIA component: GLX_17870.
- alpha-D-Glucose <=> beta-D-Glucose (R01602, EC 5.1.3.3). Catalysed by aldose 1-epimerase: GLX_14970, GLX_26160.
- beta-D-Glucose <=> beta-D-Glucose 6-phosphate. ATP + beta-D-Glucose <=> ADP + beta-D-Glucose 6-phosphate (R01600, EC 2.7.1.2). Catalysed by glucokinase: GLX_27370.
- CTP <=> CMP. CTP + H2O <=> CMP + Diphosphate (R00515, EC 3.6.1.9, 3.6.1.-). Catalysed by nucleoside triphosphate diphosphatase: mazG; nucleoside triphosphate pyrophosphatase: GLX_12960, GLX_17960.
- Cytidine <=> Uridine. Cytidine + H2O <=> Uridine + Ammonia (R01878, EC 3.5.4.5). Catalysed by cytidine deaminase: GLX_00150.
- Uracil <=> Pseudouridine 5'-phosphate. Uracil + D-Ribose 5-phosphate <=> Pseudouridine 5'-phosphate + H2O (R01055, EC 4.2.1.70). Catalysed by pseudouridylate synthase: GLX_03860.
- CDP <=> CMP. ATP + CMP <=> ADP + CDP (R00512, EC 2.7.4.25). Catalysed by CMP/dCMP kinase: GLX_11090.
- dCTP <=> dUTP. dCTP + H2O <=> dUTP + Ammonia (R02325, EC 3.5.4.13). Catalysed by dCTP deaminase: GLX_12910.
- dUDP <=> dUMP. ATP + dUMP <=> ADP + dUDP (R02098, EC 2.7.4.9). Catalysed by dTMP kinase: tmk.
- L-Lysine <=> (3S)-3,6-Diaminohexanoate (R00461, EC 5.4.3.2). Catalysed by lysine 2,3-aminomutase: GLX_20910.
- L-Serine <=> 5,10-Methylenetetrahydromethanopterin. L-Serine + 5,6,7,8-Tetrahydromethanopterin <=> 5,10-Methylenetetrahydromethanopterin + Glycine + H2O (R09099, EC 2.1.2.1). Catalysed by glycine hydroxymethyltransferase: GLX_06070.
- Uroporphyrinogen I <=> Coproporphyrinogen I. Uroporphyrinogen I <=> Coproporphyrinogen I + 4 CO2 (R04972, EC 4.1.1.37). Catalysed by uroporphyrinogen decarboxylase: GLX_17950.
- Heme <=> Heme O. Heme + H2O + trans,trans-Farnesyl diphosphate <=> Heme O + Diphosphate (R07411, EC 2.5.1.141). Catalysed by heme o synthase: GLX_26210.
- Heme O <=> Heme A. Heme O + H2O + 2 Acceptor <=> Heme A + 2 Reduced acceptor (R07412, EC 1.17.99.9). Catalysed by heme a synthase: GLX_10080.
- Hydroxyproline <=> L-1-Pyrroline-3-hydroxy-5-carboxylate. Hydroxyproline + NAD+ <=> L-1-Pyrroline-3-hydroxy-5-carboxylate + NADH + H+ (R03291, EC 1.5.1.2). Catalysed by pyrroline-5-carboxylate reductase: GLX_22030.
- Hydroxyproline <=> L-1-Pyrroline-3-hydroxy-5-carboxylate. Hydroxyproline + NADP+ <=> L-1-Pyrroline-3-hydroxy-5-carboxylate + NADPH + H+ (R03293, EC 1.5.1.2). Catalysed by pyrroline-5-carboxylate reductase: GLX_22030.
- alpha-D-Ribose 1-phosphate <=> D-Ribose 5-phosphate (R01057, EC 5.4.2.2). Catalysed by phosphoglucomutase: GLX_05310.
- UMP <=> UTP. UTP + H2O <=> UMP + Diphosphate (R00662, EC 3.6.1.9, 3.6.1.-). Catalysed by nucleoside triphosphate diphosphatase: mazG; nucleoside triphosphate pyrophosphatase: GLX_12960, GLX_17960.
- UMP <=> Uracil. UMP + Diphosphate <=> Uracil + 5-Phospho-alpha-D-ribose 1-diphosphate (R00966, EC 2.4.2.9). Catalysed by uracil phosphoribosyltransferase: GLX_10110.
- Riboflavin <=> FMN. FMN + H2O <=> Riboflavin + Orthophosphate (R00548, EC 3.1.3.2). Catalysed by acid phosphatase (class A): GLX_16110.
- Thiamin diphosphate <=> Thiamin triphosphate. Thiamin diphosphate + ADP <=> Thiamin triphosphate + AMP (R11319, EC 2.7.4.3). Catalysed by adenylate kinase: GLX_10460.
- Inositol 1-phosphate <=> myo-Inositol. Inositol 1-phosphate + H2O <=> myo-Inositol + Orthophosphate (R01185, EC 3.1.3.25). Catalysed by myo-inositol-1(or 4)-monophosphatase: GLX_00450, GLX_20890.
- 2,4,6/3,5-Pentahydroxycyclohexanone <=> 3D-3,5/4-Trihydroxycyclohexane-1,2-dione. 2,4,6/3,5-Pentahydroxycyclohexanone <=> 3D-3,5/4-Trihydroxycyclohexane-1,2-dione + H2O (R02782, EC 4.2.1.44). Catalysed by inosose dehydratase: GLX_02000.
- Menaquinone <=> Menaquinol. Menaquinone + H+ + NADH <=> Menaquinol + NAD+ (R02964, EC 1.6.5.2). Catalysed by NAD(P)H dehydrogenase (quinone): GLX_23460; NAD(P)H dehydrogenase (quinone): GLX_03640, GLX_23220.
- 2-Polyprenyl-6-methoxyphenol <=> 2-Polyprenyl-6-methoxy-1,4-benzoquinone. 2-Polyprenyl-6-methoxyphenol + Oxygen <=> 2-Polyprenyl-6-methoxy-1,4-benzoquinone + H2O (R08773, EC 1.14.13.-). Catalysed by 2-octaprenyl-6-methoxyphenol hydroxylase: GLX_24210.
- 2-Polyprenyl-6-methoxy-1,4-benzoquinone <=> 2-Polyprenyl-3-methyl-6-methoxy-1,4-benzoquinone. 2-Polyprenyl-6-methoxy-1,4-benzoquinone + S-Adenosyl-L-methionine <=> 2-Polyprenyl-3-methyl-6-methoxy-1,4-benzoquinone + S-Adenosyl-L-homocysteine (R08774). Catalysed by demethylmenaquinone methyltransferase / 2-methoxy-6-polyprenyl-1,4-benzoquinol methylase: GLX_28090.
- Links Ubiquinol and Ubiquinone. 2 Ubiquinol + Oxygen + 4 H+ <=> 2 Ubiquinone + 2 H2O + 4 H+ (R11325, EC 7.1.1.7). Catalysed by cytochrome bd ubiquinol oxidase subunit I: GLX_01290, GLX_30020; cytochrome bd ubiquinol oxidase subunit II: GLX_01300, GLX_30010.
- Links Ubiquinol and Ubiquinone. 2 Ubiquinol + Oxygen + 8 H+ <=> 2 Ubiquinone + 2 H2O + 8 H+ (R11335, EC 7.1.1.3). Catalysed by cytochrome o ubiquinol oxidase subunit II: GLX_26640; cytochrome o ubiquinol oxidase subunit I: GLX_26650.
- meso-2,6-Diaminoheptanedioate <=> UDP-N-acetylmuramoyl-L-alanyl-gamma-D-glutamyl-meso-2,6-diaminopimelate. ATP + UDP-N-acetylmuramoyl-L-alanyl-D-glutamate + meso-2,6-Diaminoheptanedioate <=> ADP + Orthophosphate + UDP-N-acetylmuramoyl-L-alanyl-gamma-D-glutamyl-meso-2,6-diaminopimelate (R02788, EC 6.3.2.13). Catalysed by UDP-N-acetylmuramoyl-L-alanyl-D-glutamate--2,6-diaminopimelate ligase: GLX_08180.
- UDP-N-acetylmuramoyl-L-alanyl-gamma-D-glutamyl-meso-2,6-diaminopimelate <=> UDP-N-acetylmuramoyl-L-alanyl-D-glutamyl-6-carboxy-L-lysyl-D-alanyl-D-alanine. ATP + UDP-N-acetylmuramoyl-L-alanyl-gamma-D-glutamyl-meso-2,6-diaminopimelate + D-Alanyl-D-alanine <=> ADP + Orthophosphate + UDP-N-acetylmuramoyl-L-alanyl-D-glutamyl-6-carboxy-L-lysyl-D-alanyl-D-alanine (R04617, EC 6.3.2.10). Catalysed by UDP-N-acetylmuramoyl-tripeptide--D-alanyl-D-alanine ligase: GLX_08190.
- UDP-N-acetylmuramoyl-L-alanyl-D-glutamyl-6-carboxy-L-lysyl-D-alanyl-D-alanine <=> Undecaprenyl-diphospho-N-acetylmuramoyl-L-alanyl-D-glutamyl-meso-2,6-diaminopimeloyl-D-alanyl-D-alanine. UDP-N-acetylmuramoyl-L-alanyl-D-glutamyl-6-carboxy-L-lysyl-D-alanyl-D-alanine + di-trans,poly-cis-Undecaprenyl phosphate <=> UMP + Undecaprenyl-diphospho-N-acetylmuramoyl-L-alanyl-D-glutamyl-meso-2,6-diaminopimeloyl-D-alanyl-D-alanine (R05630, EC 2.7.8.13). Catalysed by phospho-N-acetylmuramoyl-pentapeptide-transferase: GLX_08200.
- Undecaprenyl-diphospho-N-acetylmuramoyl-L-alanyl-D-glutamyl-meso-2,6-diaminopimeloyl-D-alanyl-D-alanine <=> Undecaprenyl-diphospho-N-acetylmuramoyl-(N-acetylglucosamine)-L-alanyl-D-glutamyl-meso-2,6-diaminopimeloyl-D-alanyl-D-alanine. Undecaprenyl-diphospho-N-acetylmuramoyl-L-alanyl-D-glutamyl-meso-2,6-diaminopimeloyl-D-alanyl-D-alanine + UDP-N-acetyl-alpha-D-glucosamine <=> Undecaprenyl-diphospho-N-acetylmuramoyl-(N-acetylglucosamine)-L-alanyl-D-glutamyl-meso-2,6-diaminopimeloyl-D-alanyl-D-alanine + UDP (R05032, EC 2.4.1.227). Catalysed by UDP-N-acetylglucosamine--N-acetylmuramyl-(pentapeptide) pyrophosphoryl-undecaprenol N-acetylglucosamine transferase: GLX_08230.
- UDP-glucose <=> D-Glucose 1-phosphate. UDP-glucose + H2O <=> UMP + D-Glucose 1-phosphate (R00287, EC 3.6.1.9). Catalysed by nucleoside triphosphate diphosphatase: mazG.
- alpha,alpha-Trehalose <=> D-Glucose. alpha,alpha-Trehalose + H2O <=> 2 D-Glucose (R00010, EC 3.2.1.28). Catalysed by alpha,alpha-trehalase: GLX_19120.
- UDP-glucose <=> alpha,alpha'-Trehalose 6-phosphate. UDP-glucose + alpha-D-Glucose 6-phosphate <=> UDP + alpha,alpha'-Trehalose 6-phosphate (R02737, EC 2.4.1.15). Catalysed by trehalose 6-phosphate synthase: GLX_21880, GLX_27230.
- alpha,alpha'-Trehalose 6-phosphate <=> alpha,alpha-Trehalose. alpha,alpha'-Trehalose 6-phosphate + H2O <=> alpha,alpha-Trehalose + Orthophosphate (R02778, EC 3.1.3.12). Catalysed by trehalose 6-phosphate phosphatase: GLX_21870.
- UDP-glucose <=> Cellulose. UDP-glucose + Cellulose <=> UDP + Cellulose (R02889, EC 2.4.1.12). Catalysed by cellulose synthase (UDP-forming): GLX_08550, GLX_25060, GLX_27490.
- Cellobiose <=> D-Glucose. Cellobiose + H2O <=> 2 D-Glucose (R00306, EC 3.2.1.21). Catalysed by beta-glucosidase: GLX_23850, GLX_25110.
- Cellulose <=> Cellodextrin. Cellulose + H2O <=> Cellulose + Cellodextrin (R11307, EC 3.2.1.4). Catalysed by endoglucanase: GLX_27720.
- Cellodextrin <=> Cellobiose. Cellodextrin + (n-2) H2O <=> (n-2) D-Glucose + Cellobiose (R02887, EC 3.2.1.21). Catalysed by beta-glucosidase: GLX_23850, GLX_25110.
- Cellodextrin <=> Cellobiose (R11308, EC 3.2.1.4). Catalysed by endoglucanase: GLX_27720.
- beta-D-Glucoside <=> D-Glucose. beta-D-Glucoside + H2O <=> D-Glucose + ROH (R03527, EC 3.2.1.21). Catalysed by beta-glucosidase: GLX_23850, GLX_25110.
- D-Glucuronolactone <=> D-Glucarate. D-Glucuronolactone + NAD+ + 2 H2O <=> D-Glucarate + NADH + H+ (R02957, EC 1.2.1.3). Catalysed by aldehyde dehydrogenase (NAD+): GLX_00700.
- O-Succinyl-L-homoserine <=> L-Homocysteine. O-Succinyl-L-homoserine + Hydrogen sulfide <=> L-Homocysteine + Succinate (R01288, EC 2.5.1.-). Catalysed by O-succinylhomoserine sulfhydrylase: GLX_13590.
- Indole-3-acetaldehyde <=> Indole-3-acetate. Indole-3-acetaldehyde + NAD+ + H2O <=> Indole-3-acetate + NADH + H+ (R02678, EC 1.2.1.3). Catalysed by aldehyde dehydrogenase (NAD+): GLX_00700.
- (Indol-3-yl)acetamide <=> Indole-3-acetate. (Indol-3-yl)acetamide + H2O <=> Indole-3-acetate + Ammonia (R03096, EC 3.5.1.4). Catalysed by amidase: GLX_01020, GLX_14610.
- 3-Indoleacetonitrile <=> Indole-3-acetate. 3-Indoleacetonitrile + 2 H2O <=> Indole-3-acetate + Ammonia (R03093, EC 3.5.5.1). Catalysed by nitrilase: GLX_30100.
- 3-Hydroxyanthranilate <=> Cinnavalininate. 2 3-Hydroxyanthranilate + 4 Oxygen <=> Cinnavalininate + 2 Superoxide + 2 Hydrogen peroxide + 2 H+ (R02670, EC 1.11.1.6). Catalysed by catalase: GLX_03140.
- Nicotinate D-ribonucleotide <=> Nicotinate. Nicotinate D-ribonucleotide + Diphosphate + ADP + Orthophosphate <=> Nicotinate + 5-Phospho-alpha-D-ribose 1-diphosphate + ATP + H2O + H+ (R01724, EC 6.3.4.21). Catalysed by nicotinate phosphoribosyltransferase: GLX_25360.
- Nicotinate <=> Nicotinamide. Nicotinamide + H2O <=> Nicotinate + Ammonia (R01268, EC 3.5.1.19). Catalysed by nicotinamidase/pyrazinamidase: GLX_06390.
- Nicotinate D-ribonucleotide <=> Deamino-NAD+. Deamino-NAD+ + H2O <=> AMP + Nicotinate D-ribonucleotide (R03004, EC 3.6.1.9). Catalysed by nucleoside triphosphate diphosphatase: mazG.
- NAD+ <=> NADP+. ATP + NAD+ <=> ADP + NADP+ (R00104, EC 2.7.1.23). Catalysed by NAD+ kinase: GLX_16900.
- NAD+ <=> Nicotinamide. NAD+ + Histone N6-acetyl-L-lysine + H2O <=> Nicotinamide + Histone-L-lysine + O-Acetyl-ADP-ribose + H+ (R10633, EC 2.3.1.286). Catalysed by NAD-dependent protein deacetylase/lipoamidase: GLX_26590.
- NAD+ <=> Nicotinamide. NAD+ + Protein N6-acetyl-L-lysine + H2O <=> Nicotinamide + Protein lysine + O-Acetyl-ADP-ribose + H+ (R10634, EC 2.3.1.286). Catalysed by NAD-dependent protein deacetylase/lipoamidase: GLX_26590.
- dGDP <=> dGTP. dGTP + Pyruvate <=> dGDP + Phosphoenolpyruvate (R01858, EC 2.7.1.40). Catalysed by pyruvate kinase: GLX_01730, GLX_17590.
- dGDP <=> dGMP. ATP + dGMP <=> ADP + dGDP (R02090, EC 2.7.4.8). Catalysed by guanylate kinase: GLX_17650.
- dCDP <=> dCMP. ATP + dCMP <=> ADP + dCDP (R01665, EC 2.7.4.25). Catalysed by CMP/dCMP kinase: GLX_11090.
- L-Alanine <=> D-Alanine (R00401, EC 5.1.1.1). Catalysed by alanine racemase: GLX_02820.
- 4-Guanidinobutanamide <=> 4-Guanidinobutanoate. 4-Guanidinobutanamide + H2O <=> 4-Guanidinobutanoate + Ammonia (R03180, EC 3.5.1.4). Catalysed by amidase: GLX_01020, GLX_14610.
- Indole <=> L-Tryptophan. L-Serine + Indole <=> L-Tryptophan + H2O (R00674, EC 4.2.1.20). Catalysed by tryptophan synthase alpha chain: GLX_18350; tryptophan synthase beta chain: GLX_18360.
- Pyridoxal phosphate <=> Pyridoxamine phosphate. Pyridoxamine phosphate + H2O + Oxygen <=> Pyridoxal phosphate + Ammonia + Hydrogen peroxide (R00277, EC 1.4.3.5). Catalysed by pyridoxamine 5'-phosphate oxidase: GLX_06180.
- D-Gluconic acid <=> D-Glucono-1,5-lactone. D-Glucono-1,5-lactone + H2O <=> D-Gluconic acid (R01519, EC 3.1.1.17). Catalysed by gluconolactonase: GLX_16340.
- D-Glucono-1,5-lactone <=> D-Glucose. D-Glucose + Ubiquinone <=> D-Glucono-1,5-lactone + Ubiquinol (R06620, EC 1.1.5.2). Catalysed by quinoprotein glucose dehydrogenase: GLX_05970.
- D-Gluconic acid <=> 6-Phospho-D-gluconate. ATP + D-Gluconic acid <=> ADP + 6-Phospho-D-gluconate (R01737, EC 2.7.1.12). Catalysed by gluconokinase: GLX_09430, GLX_12250, GLX_20780.
- Thiamine <=> 5-(2-Hydroxyethyl)-4-methylthiazole + 4-Amino-5-hydroxymethyl-2-methylpyrimidine. Thiamine + H2O <=> 4-Amino-5-hydroxymethyl-2-methylpyrimidine + 5-(2-Hydroxyethyl)-4-methylthiazole + H+ (R02133, EC 3.5.99.2). Catalysed by thiaminase (transcriptional activator TenA): GLX_25490.
- 4-Amino-5-aminomethyl-2-methylpyrimidine <=> 4-Amino-5-hydroxymethyl-2-methylpyrimidine. 4-Amino-5-aminomethyl-2-methylpyrimidine + H2O <=> 4-Amino-5-hydroxymethyl-2-methylpyrimidine + Ammonia (R09993, EC 3.5.99.2). Catalysed by thiaminase (transcriptional activator TenA): GLX_25490.
- Tryptamine <=> Indole-3-acetaldehyde. Tryptamine + H2O + Oxygen <=> Indole-3-acetaldehyde + Ammonia + Hydrogen peroxide (R02173, EC 1.4.3.4). Catalysed by monoamine oxidase: GLX_01410.
- dTTP <=> dTMP. dTTP + H2O <=> dTMP + Diphosphate (R11323, EC 3.6.1.9, 3.6.1.-). Catalysed by nucleoside triphosphate diphosphatase: mazG; nucleoside triphosphate pyrophosphatase: GLX_12960, GLX_17960.
- 7,8-Diaminononanoate <=> 8-Amino-7-(carboxyamino)nonanoate. 7,8-Diaminononanoate + CO2 <=> 8-Amino-7-(carboxyamino)nonanoate (R12933, EC 6.3.3.3). Catalysed by dethiobiotin synthetase: GLX_05870.
- Biotin <=> Biotinyl-5'-AMP. ATP + Biotin <=> Diphosphate + Biotinyl-5'-AMP (R01074, EC 6.3.4.15). Catalysed by BirA family transcriptional regulator, biotin operon repressor / biotin---[acetyl-CoA-carboxylase] ligase: GLX_08640.
- Biotinyl-5'-AMP <=> Holo-[carboxylase]. Biotinyl-5'-AMP + Apo-[carboxylase] <=> AMP + Holo-[carboxylase] (R05145, EC 6.3.4.15). Catalysed by BirA family transcriptional regulator, biotin operon repressor / biotin---[acetyl-CoA-carboxylase] ligase: GLX_08640.
- Allantoate <=> (S)-Ureidoglycine. Allantoate + H2O <=> (S)-Ureidoglycine + Ammonia + CO2 (R02423, EC 3.5.3.9). Catalysed by allantoate deiminase: GLX_26970.
- HCO3- <=> CO2. HCO3- + H+ <=> CO2 + H2O (R10092, EC 4.2.1.1). Catalysed by carbonic anhydrase: GLX_25470.
- (S)-Ureidoglycine <=> Glycine. (S)-Ureidoglycine + Glyoxylate <=> Glycine + Oxalureate (R10908, EC 2.6.1.112). Catalysed by (S)-ureidoglycine---glyoxylate transaminase: GLX_26980.
- ADP-glucose <=> D-Glucose 1-phosphate. ADP-glucose + H2O <=> AMP + D-Glucose 1-phosphate (R00951, EC 3.6.1.21). Catalysed by ADP-sugar diphosphatase: GLX_04130.
- Maltose <=> D-Glucose. Amylose + n D-Glucose <=> n Maltose (R05196, EC 2.4.1.25). Catalysed by 4-alpha-glucanotransferase: GLX_01500.
- Naringenin <=> Naringenin 7-O-beta-D-glucoside. Naringenin 7-O-beta-D-glucoside + H2O <=> Naringenin + beta-D-Glucose (R13081, EC 3.2.1.21). Catalysed by beta-glucosidase: GLX_23850, GLX_25110.
- Tyramine <=> 4-Hydroxyphenylacetaldehyde. Tyramine + H2O + Oxygen <=> 4-Hydroxyphenylacetaldehyde + Ammonia + Hydrogen peroxide (R02382, EC 1.4.3.4). Catalysed by monoamine oxidase: GLX_01410.
- (S)-4-Hydroxymandelonitrile <=> Dhurrin. Dhurrin + H2O <=> (S)-4-Hydroxymandelonitrile + beta-D-Glucose (R10035, EC 3.2.1.21). Catalysed by beta-glucosidase: GLX_23850, GLX_25110.
- 3-Dehydrosphinganine <=> Oxidized ceramide. 3-Dehydrosphinganine + Acyl-CoA <=> Oxidized ceramide + CoA (R13552, EC 2.3.1.-). Catalysed by bacterial ceramide synthase: GLX_27350.
- Reduced FMN <=> Dimethylbenzimidazole. Reduced FMN + Oxygen <=> Dimethylbenzimidazole + D-Erythrose 4-phosphate + H2O (R09083, EC 1.13.11.79). Catalysed by 5,6-dimethylbenzimidazole synthase: GLX_15140.

The pathway described above: Metabolic pathways - Komagataeibacter medellinensis
KEGG pathway gxy01100
